HS (PaulineGHG/aucomana): 5-methoxybenzimidazolyl adenosylcobamide biosynthesis from adenosylcobinamide-GDP
Organism: an organism or community that the file does not name
3 reactions and 4 genes.

- β-nicotinate D-ribonucleotide + 5-methoxybenzimidazole → 5-methoxybenzimidazole ribotide phosphate + nicotinate + H+ in the cytosol. nicotinate-nucleotide--dimethylbenzimidazole phosphoribosyltransferase, encoded by (EcHS_A2114) or (EcHS_A1242).
- adenosylcobinamide-GDP + 5-methoxybenzimidazole ribotide phosphate → Coα-[α-(5-methoxybenzimidazolyl)]-Coβ-adenosylcobamide 5'-phosphate + GMP + H+ in the cytosol. cobalamin 5'-phosphate synthase, encoded by EcHS_A2115.
- Coα-[α-(5-methoxybenzimidazolyl)]-Coβ-adenosylcobamide 5'-phosphate + H2O → Coα-[α-(5-methoxybenzimidazolyl)]-Coβ-adenosylcobamide + phosphate in the cytosol. alpha-ribazole phosphatase, encoded by EcHS_A0690.

Genes: EcHS_A2114, EcHS_A1242, EcHS_A2115, EcHS_A0690